A KEGG organism pathway
Organism: Acinetobacter sp. ESL0695
Genes are placed on KEGG's reference pathway by orthology. The organism may not use every step.
Only part of this genome's gene assignments is listed here.

[Reactions]
6-Methylmercaptopurine => 6-Methylthiopurine 5'-monophosphate ribonucleotide. 6-Methylmercaptopurine + 5-Phospho-alpha-D-ribose 1-diphosphate <=> 6-Methylthiopurine 5'-monophosphate ribonucleotide + Diphosphate (R08238, EC 2.4.2.8). Catalysed by hypoxanthine phosphoribosyltransferase: hpt (OZX61_11810).
Mercaptopurine (INN) => 6-Thioinosine-5'-monophosphate. 6-Mercaptopurine + 5-Phospho-alpha-D-ribose 1-diphosphate <=> 6-Thioinosine-5'-monophosphate + Diphosphate (R08237, EC 2.4.2.8). Catalysed by hypoxanthine phosphoribosyltransferase: hpt.
6-Thioxanthine 5'-monophosphate => 6-Thioguanosine monophosphate. 6-Thioxanthine 5'-monophosphate + ATP + L-Glutamine + H2O <=> 6-Thioguanosine monophosphate + AMP + Diphosphate + L-Glutamate (R08244, EC 6.3.5.2). Catalysed by GMP synthase (glutamine-hydrolysing): guaA (OZX61_11215).
Tioguanine (INN) => 6-Thioguanosine monophosphate. Thioguanine + 5-Phospho-alpha-D-ribose 1-diphosphate <=> 6-Thioguanosine monophosphate + Diphosphate (R08245, EC 2.4.2.8). Catalysed by hypoxanthine phosphoribosyltransferase: hpt.

This pathway is Drug metabolism - other enzymes - Acinetobacter sp. ESL0695.
KEGG pathway aces00983
Class: Metabolism > Xenobiotics biodegradation and metabolism
